SRR9275362.asm1 (Gibbons-Lab/2021_microbiome_course_data): Arginine and proline metabolism
Organism: an organism or community that the file does not name
27 reactions and 17 genes.
The model file names no subsystems; reactions are grouped by the subsystem or pathway that their identifiers have in BiGG, VMH, KEGG or MetaCyc, so a group may be only a fragment of its pathway.

1. 4-aminobutyrate transaminase (ABTA), EC 2.6.1.19
   4-Aminobutanoate + 2-Oxoglutarate => L-Glutamate + Succinic semialdehyde  (cytosol)
   Genes: k141_31_18
   Rhea 23352, 23353; KEGG R01648; MetaNetX MNXR95186

2. N-acetylglutamate synthase (ACGS), EC 2.3.1.1
   Acetyl-CoA + L-Glutamate => N-Acetyl-L-glutamate + Coenzyme A + H+  (cytosol)
   Genes: k141_31_16 or k141_31_17
   Rhea 24292, 24293; KEGG R00259; MetaNetX MNXR95259

3. Acetylglutamate kinase (ACGK), EC 2.7.2.8
   N-Acetyl-L-glutamate + ATP => N-Acetyl-L-glutamyl 5-phosphate + ADP  (cytosol)
   Genes: k141_31_17
   Rhea 14629, 14630; KEGG R02649; MetaNetX MNXR95256

4. N-acetyl-g-glutamyl-phosphate reductase (AGPR), EC 1.2.1.38
   N-Acetyl-L-glutamate 5-semialdehyde + Nicotinamide adenine dinucleotide phosphate + Phosphate <=> N-Acetyl-L-glutamyl 5-phosphate + H+ + Nicotinamide adenine dinucleotide phosphate - reduced  (cytosol)
   Genes: k141_31_15
   Rhea 21588, 21589; KEGG R03443; MetaNetX MNXR95530

5. Acetylornithine transaminase (ACOTA), EC 2.6.1.11
   N2-Acetyl-L-ornithine + 2-Oxoglutarate <=> N-Acetyl-L-glutamate 5-semialdehyde + L-Glutamate  (cytosol)
   Genes: k141_31_18
   Rhea 18049, 18050; KEGG R02283; MetaNetX MNXR95388

6. Glutamate 5-kinase (GLU5K), EC 2.7.2.11
   ATP + L-Glutamate => ADP + L-Glutamate 5-phosphate  (cytosol)
   Genes: k141_11_144 or k141_31_51
   Rhea 14877, 14878; KEGG R00239; MetaNetX MNXR100277

7. Glutamate-5-semialdehyde dehydrogenase (G5SD), EC 1.2.1.41
   L-Glutamate 5-phosphate + H+ + Nicotinamide adenine dinucleotide phosphate - reduced => L-Glutamate 5-semialdehyde + Nicotinamide adenine dinucleotide phosphate + Phosphate  (cytosol)
   Genes: k141_31_51
   Rhea 19541, 19542; KEGG R03313; MetaNetX MNXR99896

8. L-glutamate 5-semialdehyde dehydratase (spontaneous) (G5SADs)
   L-Glutamate 5-semialdehyde => 1-Pyrroline-5-carboxylate + H2O + H+  (cytosol)
   Genes: none (spontaneous)
   Rhea 28234, 28235; KEGG R03314; MetaNetX MNXR99897

9. Pyrroline-5-carboxylate reductase (P5CR), EC 1.5.1.2
   1-Pyrroline-5-carboxylate + 2 H+ + Nicotinamide adenine dinucleotide phosphate - reduced => Nicotinamide adenine dinucleotide phosphate + L-Proline  (cytosol)
   Genes: k141_21_351
   Rhea 14109, 14110; KEGG R01251; MetaNetX MNXR102302

10. Pyrroline-5-carboxylate reductase(nadh) (P5CRx), EC 1.5.1.2, 1.5.99.8
   1-Pyrroline-5-carboxylate + 2 H+ + Nicotinamide adenine dinucleotide - reduced => Nicotinamide adenine dinucleotide + L-Proline  (cytosol)
   Genes: k141_21_351
   Rhea 14105, 14106; KEGG R01248; MetaNetX MNXR102303

11. Ornithine transaminase (ORNTA), EC 2.6.1.13
   2-Oxoglutarate + Ornithine <=> L-Glutamate 5-semialdehyde + L-Glutamate  (cytosol)
   Genes: k141_31_18
   Rhea 25160, 25161; KEGG R00667; MetaNetX MNXR102220

12. Glutamate 5 semialdehyde dehydrogenase (G5SD2), EC 1.2.1.41
   L-Glutamate 5-phosphate + H+ + Nicotinamide adenine dinucleotide - reduced => L-Glutamate 5-semialdehyde + Nicotinamide adenine dinucleotide + Phosphate  (cytosol)
   Genes: k141_31_51
   MetaNetX MNXR99898

13. Succinate-semialdehyde dehydrogenase (NAD) (SSALx), EC 1.2.1.16, 1.2.1.24
   H2O + Nicotinamide adenine dinucleotide + Succinic semialdehyde => 2 H+ + Nicotinamide adenine dinucleotide - reduced + Succinate  (cytosol)
   Genes: k141_11_69
   Rhea 13217, 13218; KEGG R00713; MetaNetX MNXR104540

14. Succinate-semialdehyde dehydrogenase (NADP) (SSALy), EC 1.2.1.16, 1.2.1.79
   H2O + Nicotinamide adenine dinucleotide phosphate + Succinic semialdehyde => 2 H+ + Nicotinamide adenine dinucleotide phosphate - reduced + Succinate  (cytosol)
   Genes: k141_11_69
   Rhea 13213, 13214; KEGG R00714; MetaNetX MNXR104541

15. Acetylornithine deacetylase (ACODA), EC 3.5.1.14, 3.5.1.16
   N2-Acetyl-L-ornithine + H2O => Acetate + Ornithine  (cytosol)
   Genes: k141_20_16 or k141_31_16
   Rhea 15941, 15942; KEGG R00669; MetaNetX MNXR95377

16. Ornithine carbamoyltransferase (OCBT), EC 2.1.3.3
   Carbamoyl phosphate + Ornithine <=> L-Citrulline + H+ + Phosphate  (cytosol)
   Genes: k141_31_19
   Rhea 19513, 19514; KEGG R01398; MetaNetX MNXR102137

17. Argininosuccinate synthase (ARGSS), EC 6.3.4.5
   L-Aspartate + ATP + L-Citrulline => AMP + N(omega)-(L-Arginino)succinate + H+ + Diphosphate  (cytosol)
   Genes: k141_31_21 or k141_31_22
   Rhea 10932, 10933; KEGG R01954; MetaNetX MNXR138060

18. Argininosuccinate lyase (ARGSL), EC 4.3.2.1
   N(omega)-(L-Arginino)succinate <=> L-Arginine + Fumarate  (cytosol)
   Genes: k141_21_404 or k141_31_22
   Rhea 24020, 24021; KEGG R01086; MetaNetX MNXR138059

19. L Arginine pyruvate transaminase (ARUH), EC 2.6.1.84
   L-Arginine + Pyruvate <=> 2-Oxoarginine + L-Alanine  (cytosol)
   Genes: k141_11_143
   Rhea 13833, 13834; KEGG R08197; MetaNetX MNXR96038

20. Carbamoyl-phosphate synthase (glutamine-hydrolysing) (CBPS), EC 6.3.5.5
   2 ATP + L-Glutamine + H2O + Bicarbonate => 2 ADP + Carbamoyl phosphate + L-Glutamate + 2 H+ + Phosphate  (cytosol)
   Genes: k141_21_127 or k141_21_423 or k141_21_424 or (k141_21_423 and k141_21_424)
   Rhea 18633, 18634; KEGG R00575; MetaNetX MNXR96485

21. 5-methylthioribose kinase (MTRK), EC 2.7.1.100
   5-Methylthio-D-ribose + ATP => 5-Methylthio-5-deoxy-D-ribose 1-phosphate + ADP + H+  (cytosol)
   Rhea 22312, 22313; KEGG R04143; MetaNetX MNXR101760

22. 5-methylthioribose-1-phosphate isomerase (MTRI), EC 5.3.1.23
   5-Methylthio-5-deoxy-D-ribose 1-phosphate <=> 5-Methylthio-5-deoxy-D-ribulose 1-phosphate  (cytosol)
   Rhea 19989, 19990; KEGG R04420; MetaNetX MNXR101759

23. 5-Methylthio-5-deoxy-D-ribulose 1-phosphate dehydratase (MDRPD), EC 4.2.1.109
   5-Methylthio-5-deoxy-D-ribulose 1-phosphate => 2,3-diketo-5-methylthio-1-phosphopentane + H2O  (cytosol)
   Rhea 15549, 15550; KEGG R07392; MetaNetX MNXR125830

24. L erythro 4 Hydroxyglutamate2 oxoglutarate aminotransferase (EHGLAT), EC 2.6.1.23
   2-Oxoglutarate + L erythro 4 Hydroxyglutamate => 4 Hydroxy 2 oxoglutarate + L-Glutamate  (cytosol)
   Genes: k141_11_143
   MetaNetX MNXR97908

25. L hydroxyproline reductase  NADP (HPROb), EC 1.5.1.12, 1.5.1.2
   L 1 Pyrroline 3 hydroxy 5 carboxylate + 2 H+ + Nicotinamide adenine dinucleotide phosphate - reduced <=> Trans 4 Hydroxy L proline + Nicotinamide adenine dinucleotide phosphate  (cytosol)
   Genes: k141_21_351
   KEGG R03293; MetaNetX MNXR100699

26. Trans-4-Hydroxy-L-proline:NAD+ 5-oxidoreductase Arginine and proline metabolism EC:1.5.1.2 (HPROx), EC 1.5.1.12
   Trans 4 Hydroxy L proline + Nicotinamide adenine dinucleotide <=> L 1 Pyrroline 3 hydroxy 5 carboxylate + 2 H+ + Nicotinamide adenine dinucleotide - reduced  (cytosol)
   Genes: k141_21_351
   KEGG R03291; MetaNetX MNXR100698

27. PY5CDHE
   L 1 Pyrroline 3 hydroxy 5 carboxylate + 2 H2O + Nicotinamide adenine dinucleotide phosphate => L erythro 4 Hydroxyglutamate + H+ + Nicotinamide adenine dinucleotide phosphate - reduced  (cytosol)